EMBL GEMs Streptococcus gallolyticus subsp gallolyticus DSM 16831: Exchange and demand reactions
Organism: Streptococcus gallolyticus subsp gallolyticus DSM 16831
126 reactions.

Boundary reactions, extracellular space, both ways: D-Glucose; H2O; 1,4-alpha-D-glucan; Meso-2,6-Diaminoheptanedioate; H+; 2 Hydroxymethyl phenol; L-Leucine; 4-Hydroxybenzaldehyde; 4-Hydroxybenzoate; L-Alanine; Chloride; L-alanine-D-glutamate-meso-2,6-diaminoheptanedioate-D-alanine; 6-Phospho-D-gluconate; Dextrin; Starch; L-Arabinose; L Arabinitol; Acetaldehyde; Choline; N-Acetyl-D-mannosamine; Phosphate; Ammonium; Adenine; L-Malate; D-Alanyl-D-alanine; D-Alanine; L-Glutamine; L-Serine; L-Threonine; L-Arginine; Cys-Gly; Maltose; Maltotriose; N-Acetyl-D-glucosamine(anhydrous)N-Acetylmuramic acid; D Arabinose; Fe3+; Arbutin; Ornithine; L-Ascorbate; Potassium; L-Proline; Cellobiose; Methanol; Alpha Methyl D glucoside; Beta Methylglucoside; Butyrate (n-C4:0); Benzaldehyde; Benzoate; Calcium; Magnesium; Mn2+; Co2+; Zinc; Succinate; Oxalate; CO2; Cu2+; O2; L-Glutamate; Diacetyl; Deoxycytidine; Dimethyl sulfide; Dimethyl sulfoxide; Ethanolamine; Fe2+; D-Fructose; D-Galactose; Galactitol; Reduced glutathione; Glycine betaine; Glycolate; Glycerol; Oxidized glutathione; Hydrogen peroxide; Guanine; Hydrogen sulfide; L-Histidine; 4-Hydroxyphenylacetate; Hydroquinone; Hypoxanthine; L-Isoleucine; Lactose; Two linked disacharide pentapeptide murein units (uncrosslinked, middle of chain); Two disacharide linked murein units, pentapeptide crosslinked tetrapeptide (A2pm->D-ala) (middle of chain); Two disacharide linked murein units, pentapeptide corsslinked tripeptide (A2pm->A2pm) (middle of chain); Three linked disacharide pentapeptide murein units (uncrosslinked, middle of chain); Three disacharide linked murein units (pentapeptide crosslinked tetrapeptide (A2pm->D-ala) tetrapeptide corsslinked tetrapeptide (A2pm->D-ala)) (middle of chain); Two disacharide linked murein units, tetrapeptide corsslinked tetrapeptide (A2pm->D-ala) (middle of chain); Three disacharide linked murein units (tetrapeptide crosslinked tetrapeptide (A2pm->D-ala) & tetrapeptide corsslinked tetrapeptide (A2pm->D-ala)) (middle of chain); Two linked disacharide pentapeptide and tetrapeptide murein units (uncrosslinked, middle of chain); Two linked disacharide tetrapeptide murein units (uncrosslinked, middle of chain); Two linked disacharide tetrapeptide and tripeptide murein units (uncrosslinked, middle of chain); Two linked disacharide pentapeptide and tripeptide murein units (uncrosslinked, middle of chain); Melibiose; L-Methionine; L Methionine S oxide; S-Methyl-L-methionine; D-Mannitol; Undecaprenyl-diphospho-N-acetylmuramoyl-(N-acetylglucosamine)-L-ala-D-glu-meso-2,6-diaminopimeloyl-D-ala-D-ala; Undecaprenyl diphosphate; Nitrite; Nitrate; Undecaprenyl diphosphate galactose-rhamnose-mannose-abequose-acetyl; Phthiocerol dimycocerosate A (Mtb); Putrescine; Pullulan (n=1200 repeat units, alpha-1,4 and alph-1,6 bounds); Pyridoxine; Pyruvate; Sulfate; Urate; L-Valine; Raffinose; Spermidine; L-Rhamnose; Salicin; D-Sorbitol; Sulfur; Sucrose; Thiamin; Thymine; Undecaprenyl phosphate; Uracil; Xanthine.

Boundary reactions, cytosol, leaves the system: 5'-deoxyribose; Lipoate (protein bound); (2R,4S)-2-methyl-2,3,3,4-tetrahydroxytetrahydrofuran.